Beta-alanine metabolism in Lactococcus garvieae 8831
Subsystem of AGORA2 Lactococcus garvieae 8831, a genome-scale metabolic model of Lactococcus garvieae 8831, version 2.01. It holds 3 reactions and 9 genes.
Reactions are grouped by the subsystem they have in other AGORA2 strains.

1. Aminobutyraldehyde Dehydrogenase (ABUTD), EC 1.2.1.-, 1.2.1.19, 1.2.1.3
   4-Aminobutanal + Water + Nicotinamide adenine dinucleotide -> 4-Aminobutanoate + 2 proton + Nicotinamide adenine dinucleotide - reduced  (cytoplasm)
   Genes: LG8831_RS0110265 or WP_019294325.1

2. N-(D-1-carboxyethyl)-beta-alanine:NAD+ oxidoreductase(beta-alanine-forming) (CEBALAOR)
   beta-Alanopine + Water + Nicotinamide adenine dinucleotide <-> beta-alanine + proton + Nicotinamide adenine dinucleotide - reduced + Pyruvate  (cytoplasm)
   Genes: WP_019294017.1 or LG8831_RS0107990 or LG8831_RS0104330

3. N-Acetyl-beta-alanine amidohydrolase (NABALAAH)
   Water + N-Acetyl-beta-alanine <-> Acetate + beta-alanine  (cytoplasm)
   Genes: LG8831_RS0105855 or LG8831_RS0110160 or WP_019293710.1 or WP_019294309.1

Genes: LG8831_RS0110265, WP_019294325.1, WP_019294017.1, LG8831_RS0107990, LG8831_RS0104330, LG8831_RS0105855, LG8831_RS0110160, WP_019293710.1, WP_019294309.1